Drug metabolism in Streptococcus anginosus SK1138
Subsystem of AGORA2 Streptococcus anginosus SK1138, a genome-scale metabolic model of Streptococcus anginosus SK1138, version 2.01. It holds 4 reactions and 2 genes.

reaction | equation | compartment | EC | gene rule | PMID
CAP_NR: Chloramphenicol Microbiota nitroreduction | Chloramphenicol + proton + Nicotinamide adenine dinucleotide phosphate - reduced <=> Water + Nicotinamide adenine dinucleotide phosphate + Nitrosochloramphenicol | cytosol | - | 1161422.3.1035.peg | -
CZP_NR: Clonazepam Microbiota nitroreduction | Clonazepam + 3 proton + 3 Nicotinamide adenine dinucleotide phosphate - reduced <=> 7-Aminoclonazepam + 2 Water + 3 Nicotinamide adenine dinucleotide phosphate | cytosol | - | 1161422.3.1035.peg | -
DFDCYTDD: Cytidine Deaminase (Gemcitabine) | Gemcitabine + Water + proton => 2,2-Difluorodeoxyuridine + Ammonium | cytosol | - | 1161422.3.1487.peg | -
NZP_NR: Nitrazepam Microbiota nitroreduction | 3 proton + 3 Nicotinamide adenine dinucleotide phosphate - reduced + Nitrazepam, Benzalin, Neozepam <=> 7-Amino Nitrozepam + 2 Water + 3 Nicotinamide adenine dinucleotide phosphate | cytosol | - | 1161422.3.1035.peg | -